Biotin metabolism in Helicobacter pylori SJM180
Subsystem of AGORA2 Helicobacter pylori SJM180, a genome-scale metabolic model of Helicobacter pylori SJM180, version 2.01. It holds 8 reactions and 8 genes.
Reactions are grouped by the subsystem they have in other AGORA2 strains.

1. 8-amino-7-oxononanoate synthase, EC 2.3.1.47
   L-alanine + H+ + Pimeloyl-CoA <=> 8-Amino-7-oxononanoate + CO2 + CoA  (cytoplasm)

2. adenosylmethionine-8-amino-7-oxononanoate transaminase, EC 2.6.1.62
   8-Amino-7-oxononanoate + S-Adenosyl-L-methionine <=> S-Adenosyl-4-methylthio-2-oxobutanoate + 7,8-Diaminononanoate  (cytoplasm)
   Genes: 765962.4.994.peg

3. dethiobiotin synthase, EC 6.3.3.3
   ATP + CO2 + 7,8-Diaminononanoate => ADP + Dethiobiotin + 3 H+ + phosphate  (cytoplasm)
   Genes: 765962.4.33.peg

4. Biotin synthase, EC 2.8.1.6
   S-Adenosyl-L-methionine + Dethiobiotin + Sulfur => Biotin + 5-Deoxyadenosine + H+ + L-methionine  (cytoplasm)
   Genes: 765962.4.1425.peg

5. Biotin sulfoxide reductase, EC 1.-.-.-
   d-biotin d-sulfoxide + H+ + NADH => Biotin + H2O + NAD+  (cytoplasm)
   Genes: WP_000028300.1 or HPSJM_RS04965

6. Biotin sulfoxide reductase, EC 1.-.-.-
   d-biotin d-sulfoxide + H+ + NADPH => Biotin + H2O + NADP+  (cytoplasm)
   Genes: HPSJM_RS04965 or WP_000028300.1

7. biotin-carboxyl-carrier-protein:carbon-dioxide ligase (ADP-forming)
   Holocarboxylase (biotin covalent bound to Lys residue of apoC) + ATP + Bicarbonate => ADP + Carboxybiotin-carboxyl-carrier protein + H+ + phosphate  (cytoplasm)
   Genes: HPSJM_RS05155 and unknown genes and HPSJM_RS05150

8. Malonyl-CoA methyltransferase BioC, EC 2.1.1.197
   S-Adenosyl-L-methionine + Malonyl-CoA => S-Adenosyl-L-homocysteine + Malonyl-CoA methyl ester  (cytoplasm)
   Genes: 765962.4.1256_2.peg

Genes: 765962.4.994.peg, WP_000028300.1, HPSJM_RS04965, HPSJM_RS05155, HPSJM_RS05150, 765962.4.1425.peg, 765962.4.33.peg, 765962.4.1256_2.peg